A KEGG organism pathway
Organism: Argiope bruennichi (wasp spider) (Eukaryotes > Animals > other Arthropods > Chelicerates)
Genes are placed on KEGG's reference pathway by orthology. The organism may not use every step.

[Reactions]
Sulfate => Adenylyl sulfate. ATP + Sulfate <=> Diphosphate + Adenylyl sulfate (R00529, EC 2.7.7.4). Catalysed by 3'-phosphoadenosine 5'-phosphosulfate synthase: Papss (129975604).
Adenylyl sulfate => 3'-Phosphoadenylyl sulfate. ATP + Adenylyl sulfate <=> ADP + 3'-Phosphoadenylyl sulfate (R00509, EC 2.7.1.25). Catalysed by 3'-phosphoadenosine 5'-phosphosulfate synthase: Papss.

This pathway is Sulfur cycle - Argiope bruennichi (wasp spider).
KEGG pathway abru01320
Class: Pathway map
